# Triacylglycerol Degradation TG(18:1(9Z)/20:0/18:1(11Z)) (SMP0012843, PW013706)

Organism: Arabidopsis thaliana
Category: Metabolic

## Description
In higher plants, the primary seed storage reserve is triacylglycerol rather than carbohydrates. Thus, triacylglycerol degradation is an important pathway from which plants obtain energy for growth. First, triacylglycerol lipase, an enzyme localized to the oil body (storage vacuole) membrane, catalyzes the conversion of a triglyceride into a 1,2-diglyceride. Second, the predicted enzyme diglyceride lipase (coloured orange in the image) is theorized to catalyze the conversion of a 1,2-diglyceride iinto a 2-acylglycerol. Third, a 2-acylglycerol is spontaneously converted into a 1-monoglyceride. Fourth, acylhydrolase catalyzes the conversion of a 1-monoglyceride into glycerol. Fifth, glycerol kinase catalyzes the conversion of glycerol into glycerol 3-phosphate. Sixth, glycerol-3-phosphate dehydrogenase (coloured dark green in the image), localized to the mitochondrial inner membrane, catalyzes the conversion of glycerol 3-phosphate into glycerone phosphate.

## Reactions
1. Water + TG(18:1(9Z)/20:0/18:1(11Z)) => DG(18:1(9Z)/20:0/0:0) + Hydrogen Ion + cis-Vaccenic acid; catalyst: triacylglycerol lipase (SDP1); EC 3.1.1.3
2. Water + DG(18:1(9Z)/20:0/0:0) => MG(0:0/20:0/0:0) + Oleic acid + Hydrogen Ion; catalyst: diglyceride lipase (?); EC 3.1.1.34/3.1.1.79
3. MG(0:0/20:0/0:0) => MG(20:0/0:0/0:0); spontaneous
4. Water + MG(20:0/0:0/0:0) => Glycerol + Arachidic acid + Hydrogen Ion; catalyst: acylhydrolase (DSEL); EC 3.1.1.23
5. Glycerol + Adenosine triphosphate <=> Adenosine diphosphate + Hydrogen Ion + Glycerol 3-phosphate; catalyst: glycerol kinase (NHO1); EC 2.7.1.30
6. Transport: Glycerol 3-phosphate [Cytosol] => Glycerol 3-phosphate [Mitochondrial Inner Membrane]; transporter: glycerol 3-phosphate transporter (?)
7. Glycerol 3-phosphate + an electron-transfer quinone => Glycerone phosphate + electron-transfer quinol; catalyst: glycerol-3-phosphate dehydrogenase (SDP6); EC 1.1.5.3

## Linked pathways
diacylglycerol and triacylglycerol biosynthesis via TG(18:1(9Z)/20:0/18:1(11Z))

## Proteins
glycerol kinase (NHO1, Q9M8L4); acylhydrolase (DSEL, O49523); glycerol 3-phosphate transporter (?, Z0Z000); glycerol-3-phosphate dehydrogenase (SDP6, Q9SS48); diglyceride lipase (?, Z0Z000); triacylglycerol lipase (SDP1, Q9LZA6)

## Metabolites
Adenosine diphosphate; Adenosine triphosphate; Arachidic acid; DG(18:1(9Z)/20:0/0:0); Glycerol; Glycerol 3-phosphate; Glycerone phosphate; Hydrogen Ion; MG(0:0/20:0/0:0); MG(20:0/0:0/0:0); Oleic acid; TG(18:1(9Z)/20:0/18:1(11Z)); Water; an electron-transfer quinone; cis-Vaccenic acid; electron-transfer quinol

## References
PMID 22303259, PMID 21477884, PMID 14756771, PMID 12586344